# Cardiolipin Biosynthesis CL(i-13:0/i-15:0/i-16:0/a-21:0) (SMP0058047, PW058972)

Organism: Homo sapiens
Category: Disease

## Summary
Cardiolipin (CL) is an important component of the inner mitochondrial membrane where it constitutes about 20% of the total lipid composition. It is essential for the optimal function of numerous enzymes that are involved in mitochondrial energy metabolism. (Wikipedia) Cardiolipin biosynthesis occurs mainly in the mitochondria, but there also exists an alternative synthesis route for CDP-diacylglycerol that takes place in the endoplasmic reticulum. This second route may supplement this pathway. All membrane-localized enzymes are coloured dark green in the image. First, dihydroxyacetone phosphate (or glycerone phosphate) from glycolysis is used by the cytosolic enzyme glycerol-3-phosphate dehydrogenase [NAD(+)] to synthesize sn-glycerol 3-phosphate. Second, the mitochondrial outer membrane enzyme glycerol-3-phosphate acyltransferase esterifies an acyl-group to the sn-1 position of sn-glycerol 3-phosphate to form 1-acyl-sn-glycerol 3-phosphate (lysophosphatidic acid or LPA). Third, the enzyme 1-acyl-sn-glycerol-3-phosphate acyltransferase converts LPA into phosphatidic acid (PA or 1,2-diacyl-sn-glycerol 3-phosphate) by esterifying an acyl-group to the sn-2 position of the glycerol backbone. PA is then transferred to the inner mitochondrial membrane to continue cardiolipin synthesis. Fourth, magnesium-dependent phosphatidate cytidylyltransferase catalyzes the conversion of PA into CDP-diacylglycerol. Fifth, CDP-diacylglycerol--glycerol-3-phosphate 3-phosphatidyltransferase synthesizes phosphatidylglycerophosphate (PGP). Sixth, phosphatidylglycerophosphatase and protein-tyrosine phosphatase dephosphorylates PGP to form phosphatidylglycerol (PG). Last, cardiolipin synthase catalyzes the synthesis of cardiolipin by transferring a phosphatidyl group from a second CDP-diacylglycerol to PG. It requires a divalent metal cation cofactor. Newly synthesized cardiolipins undergo remodeling, a process carried out by the enzyme tafazzin. A mutated tafazzin gene disrupts this post-synthetic remodeling and causes Barth syndrome (BTHS), an X-linked human disease (PMID: 16973164). BTHS patients seem to lack acyl specificity and consequently, many potential cardiolipin species can exist (PMID: 16226238).

## Reactions
1. NADH + Dihydroxyacetone phosphate + Hydrogen Ion => NAD + Glycerol 3-phosphate; catalysed by Glycerol-3-phosphate dehydrogenase [NAD(+)], cytoplasmic (GPD1)
2. Isotridecanoyl-CoA + Glycerol 3-phosphate => Coenzyme A + LPA(i-13:0/0:0); catalysed by Glycerol-3-phosphate acyltransferase 1, mitochondrial (GPAM)
3. LPA(i-13:0/0:0) + Isopentadecanoyl-CoA => Coenzyme A + PA(i-13:0/i-15:0); catalysed by 1-acyl-sn-glycerol-3-phosphate acyltransferase epsilon (AGPAT5)
4. PA(i-13:0/i-15:0) + Cytidine triphosphate => CDP-DG(i-13:0/i-15:0) + Pyrophosphate; catalysed by Phosphatidate cytidylyltransferase 2 (CDS2); EC 2.7.7.41
5. CDP-DG(i-13:0/i-15:0) + Glycerol 3-phosphate => Cytidine monophosphate + PGP(i-13:0/i-15:0); catalysed by CDP-diacylglycerol--glycerol-3-phosphate 3-phosphatidyltransferase, mitochondrial (PGS1); EC 2.7.8.5
6. Water + PGP(i-13:0/i-15:0) => PG(i-13:0/i-15:0) + Phosphate; catalysed by Phosphatidylglycerophosphatase and protein-tyrosine phosphatase 1 (PTPMT1)
7. PG(i-13:0/i-15:0) + CDP-DG(i-16:0/a-21:0) => Cytidine monophosphate + CL(i-13:0/i-15:0/i-16:0/a-21:0); catalysed by Cardiolipin synthase (CRLS1)

## Linked pathways
Glycolysis via Dihydroxyacetone phosphate

## Proteins
Phosphatidate cytidylyltransferase 2 (CDS2, O95674); Cardiolipin synthase (CRLS1, Q9UJA2); CDP-diacylglycerol--glycerol-3-phosphate 3-phosphatidyltransferase, mitochondrial (PGS1, Q32NB8); Glycerol-3-phosphate acyltransferase 1, mitochondrial (GPAM, Q9HCL2); Glycerol-3-phosphate dehydrogenase [NAD(+)], cytoplasmic (GPD1, P21695); Phosphatidylglycerophosphatase and protein-tyrosine phosphatase 1 (PTPMT1, Q8WUK0); 1-acyl-sn-glycerol-3-phosphate acyltransferase epsilon (AGPAT5, Q9NUQ2)

## Metabolites
CDP-DG(i-13:0/i-15:0); CDP-DG(i-16:0/a-21:0); CL(i-13:0/i-15:0/i-16:0/a-21:0); Coenzyme A; Cytidine monophosphate; Cytidine triphosphate; Dihydroxyacetone phosphate; Glycerol 3-phosphate; Hydrogen Ion; Isopentadecanoyl-CoA; Isotridecanoyl-CoA; LPA(i-13:0/0:0); NAD; NADH; PA(i-13:0/i-15:0); PG(i-13:0/i-15:0); PGP(i-13:0/i-15:0); Phosphate; Pyrophosphate; Water

## References
PMID 16678169, PMID 21173190, PMID 22409430, PMID 18238778, PMID 16460752, PMID 24549054, PMID 7772607, PMID 14702039, PMID 17974005